Path2Models BMID000000141587: N-Glycan biosynthesis
Organism: Corynebacterium diphtheriae (strain BH8)
1 reaction and 1 gene.
The model assigns no subsystems; reactions are grouped by the KEGG pathway of their KEGG reaction, so a group may be only a fragment of its pathway. Arrows are two-way because the pipeline did not curate directions.

reaction | equation | compartment | EC | gene rule | PMID
GDPmannose:dolichyl-phosphate O-beta-D-mannosyltransferase | H(+) + GDP-alpha-D-mannose + Dolichyl phosphate <-> Dolichyl phosphate D-mannose + GDP(2-) | intracellular | 2.4.1.83 | CDBH8_1205 | -